A KEGG organism pathway
Organism: Bacillus sp. X1(2014) (Prokaryotes > Bacteria > Bacilli > Bacillus)
Projected from a reference pathway through KEGG orthologs, so not all of it need apply to this organism.

Reaction sequence 1:
Step 1: Sulfate <=> Adenylyl sulfate. ATP + Sulfate <=> Diphosphate + Adenylyl sulfate (R00529, EC 2.7.7.4). Catalysed by sulfate adenylyltransferase: sat (HW35_17435), sat (HW35_17490).
Step 2: Adenylyl sulfate => 3'-Phosphoadenylyl sulfate. ATP + Adenylyl sulfate <=> ADP + 3'-Phosphoadenylyl sulfate (R00509, EC 2.7.1.25). Catalysed by adenylylsulfate kinase: HW35_17440, HW35_17495.
Step 3: 3'-Phosphoadenylyl sulfate => Sulfite. Thioredoxin + 3'-Phosphoadenylyl sulfate <=> Thioredoxin disulfide + Sulfite + Adenosine 3',5'-bisphosphate (R02021, EC 1.8.4.8). Catalysed by phosphoadenosine phosphosulfate reductase: HW35_17430, HW35_17480.
Step 4: Sulfite <=> Hydrogen sulfide. Hydrogen sulfide + 3 NADP+ + 3 H2O <=> Sulfite + 3 NADPH + 3 H+ (R00858, EC 1.8.1.2). Catalysed by sulfite reductase (NADPH) flavoprotein alpha-component: HW35_01220; sulfite reductase (NADPH) hemoprotein beta-component: HW35_01215.

Reaction sequence 2:
Step 1: L-Serine => O-Acetyl-L-serine. L-Serine + Acetyl-CoA <=> O-Acetyl-L-serine + CoA (R00586, EC 2.3.1.30). Catalysed by serine O-acetyltransferase: HW35_10610.
Step 2: O-Acetyl-L-serine + Hydrogen sulfide => L-Cysteine. O-Acetyl-L-serine + Hydrogen sulfide <=> L-Cysteine + Acetate (R00897, EC 2.5.1.47). Catalysed by cysteine synthase: HW35_10385, HW35_06015.

Further reactions:
Thiosulfate => Tetrathionate. 2 Thiosulfate + Decylubiquinone <=> Tetrathionate + Decylubiquinol (R07177, EC 1.8.5.2). Catalysed by thiosulfate dehydrogenase (quinone) large subunit: HW35_13100.
3'-Phosphoadenylyl sulfate => Adenylyl sulfate. 3'-Phosphoadenylyl sulfate + H2O <=> Adenylyl sulfate + Orthophosphate (R00508, EC 3.1.3.7). Catalysed by bifunctional oligoribonuclease and PAP phosphatase NrnA: HW35_05730.
O-Succinyl-L-homoserine + Hydrogen sulfide => Succinate + L-Homocysteine. O-Succinyl-L-homoserine + Hydrogen sulfide <=> L-Homocysteine + Succinate (R01288, EC 2.5.1.48). Catalysed by cystathionine gamma-synthase: HW35_06655, HW35_17695.
L-Homocysteine => Hydrogen sulfide. L-Homocysteine + H2O <=> Hydrogen sulfide + Ammonia + 2-Oxobutanoate (R01283, EC 4.4.1.2). Catalysed by cystathionine gamma-lyase / homocysteine desulfhydrase: HW35_04705.
Thiosulfate => Sulfite. Thiosulfate + Cyanide ion <=> Sulfite + Thiocyanate (R01931, EC 2.8.1.1). Catalysed by thiosulfate/3-mercaptopyruvate sulfurtransferase: HW35_03000.
L-Homoserine => O-Succinyl-L-homoserine. Succinyl-CoA + L-Homoserine <=> CoA + O-Succinyl-L-homoserine (R01777, EC 2.3.1.46). Catalysed by homoserine O-succinyltransferase/O-acetyltransferase: HW35_02930.
Alkanesulfonate => Sulfite. Alkanesulfonate + Reduced FMN + Oxygen <=> Aldehyde + FMN + Sulfite + H2O (R07210, EC 1.14.14.5). Catalysed by FMN reductase: HW35_01360; alkanesulfonate monooxygenase: HW35_01350.
Methanesulfonic acid => Sulfite. Methanesulfonic acid + Reduced FMN + Oxygen <=> FMN + Sulfite + H2O + Formaldehyde (R10206, EC 1.14.14.34, 1.14.14.5). Catalysed by FMN reductase: HW35_01360; alkanesulfonate monooxygenase: HW35_01350.

Other genes on the map:
HW35_01355: ABC transporter substrate-binding protein [K15553]
ssuC (HW35_01345): alkanesulfonate transporter permease subunit [K15554]
ssuB (HW35_01340): aliphatic sulfonates transport ATP-binding subunit [K15555; EC 7.6.2.14]

This pathway is Sulfur metabolism - Bacillus sp. X1(2014).
KEGG pathway gst00920
Class: Metabolism > Energy metabolism

Modules complete in this genome:
Cysteine biosynthesis, serine => cysteine (M00021)
Assimilatory sulfate reduction, sulfate => H2S (M00176)
